One subsystem of 868 (emmaatlls/git_repository_emma), a genome-scale metabolic model of an organism or community that the file does not name: 7 reactions and 1 gene.
The model file names no subsystems; reactions are grouped by the subsystem or pathway that their identifiers have in BiGG, VMH, KEGG or MetaCyc, so a group may be only a fragment of its pathway.

reaction | equation | compartment | EC | gene rule | PMID
FMN dependent monooxygenase  ethanesulfonate | Ethanesulfonate + Flavin mononucleotide reduced C17H21N4O9P + O2 => Acetaldehyde + FMN C17H19N4O9P + H2O + H+ + Sulfite | cytosol | - | NCJNGA_00522 | -
FMN dependent monooxygenase  butanesulfonate | Butanesulfonate + Flavin mononucleotide reduced C17H21N4O9P + O2 => Butanal + FMN C17H19N4O9P + H2O + H+ + Sulfite | cytosol | - | NCJNGA_00522 | -
FMN dependent monooxygenase  hexanesulfonate | Flavin mononucleotide reduced C17H21N4O9P + Hexanesulfonate + O2 => FMN C17H19N4O9P + H2O + H+ + Hexanal + Sulfite | cytosol | - | NCJNGA_00522 | -
FMN dependent monooxygenase  taurine | Flavin mononucleotide reduced C17H21N4O9P + O2 + Taurine => Aminoacetaldehyde C2H5NO + FMN C17H19N4O9P + H2O + H+ + Sulfite | cytosol | - | NCJNGA_00522 | -
FMN dependent monooxygenase  sulfoacetate | Flavin mononucleotide reduced C17H21N4O9P + O2 + Sulfoacetate => FMN C17H19N4O9P + Glyoxylate + H2O + H+ + Sulfite | cytosol | - | NCJNGA_00522 | -
FMN dependent monooxygenase  isethionate | Flavin mononucleotide reduced C17H21N4O9P + Isethionate + O2 => FMN C17H19N4O9P + Glycolaldehyde + H2O + H+ + Sulfite | cytosol | - | NCJNGA_00522 | -
FmnRD dependent monooxygenase  methanesulfonate | Flavin mononucleotide reduced C17H21N4O9P + Methanesulfonate + O2 => Formaldehyde + FMN C17H19N4O9P + H2O + H+ + Sulfite | cytosol | - | NCJNGA_00522 | -

Subsystem: Phosphate and sulfur